Purine catabolism in Enterococcus faecium E1626
Subsystem of AGORA2 Enterococcus faecium E1626, a genome-scale metabolic model of Enterococcus faecium E1626, version 2.01. It holds 8 reactions and 7 genes.

reaction | equation | compartment | EC | gene rule | PMID
5aizc decarboxylase | 5-amino-1-(5-phospho-D-ribosyl)imidazole-4-carboxylate + proton → 5-amino-1-(5-phospho-D-ribosyl)imidazole + Carbon dioxide | cytosol | 4.1.1.21 | (OIQ_RS10015 and OIQ_RS10010) or OIQ_RS10010 or OIQ_RS10015 | -
adenosine hydrolase | Adenosine + Water → Adenine + D-ribose | cytosol | 3.2.2.8 | OIQ_RS10840 | -
Purine-Nucleoside Phosphorylase (Deoxyadenosine) | 2-deoxyadenosine + hydrogenphosphate ⇌ 2-Deoxy-D-ribose 1-phosphate + Adenine | cytosol | 2.4.2.1 | OIQ_RS15595 or OIQ_RS15590 | -
Purine-Nucleoside Phosphorylase (Deoxyguanosine) | Deoxyguanosine + hydrogenphosphate ⇌ 2-Deoxy-D-ribose 1-phosphate + Guanine | cytosol | 2.4.2.1, 2.4.2.4 | OIQ_RS15595 or OIQ_RS15590 | -
Purine-Nucleoside Phosphorylase (Deoxyinosine) | Deoxyinosine + hydrogenphosphate ⇌ 2-Deoxy-D-ribose 1-phosphate + Hypoxanthine | cytosol | 2.4.2.1, 2.4.2.4 | OIQ_RS15590 or OIQ_RS15595 | -
Purine-Nucleoside Phosphorylase (Inosine) | Inosine + hydrogenphosphate ⇌ Hypoxanthine + alpha-D-Ribose 1-phosphate | cytosol | 2.4.2.1, 2.4.2.15 | OIQ_RS15590 or OIQ_RS15595 | -
Purine-Nucleoside Phosphorylase (Guanosine) | Guanosine + hydrogenphosphate ⇌ Guanine + alpha-D-Ribose 1-phosphate | cytosol | 2.4.2.1, 2.4.2.15 | OIQ_RS15590 or OIQ_RS15595 | -
xanthine phosphoribosyltransferase | 5-Phospho-alpha-D-ribose 1-diphosphate + Xanthine → Diphosphate + Xanthosine 5-phosphate | cytosol | 2.4.2.22, 2.4.2.8 | OIQ_RS18330 or OIQ_RS10025 | -